AGORA2 Escherichia coli KTE188: Sphingolipid metabolism
Organism: Escherichia coli KTE188
13 reactions and 8 genes.

1. N-Acetyl-D-galactosaminyl-(N-acetylneuraminyl)-D-galactosyl-D-glucosylceramide Hydrolase
   N-Acetyl-D-galactosaminyl-1,4-beta-N-acetylneuraminyl-2,3-alpha-D- galactosyl-1,4-beta-D-glucosylceramide + H2O <-> N-acetylneuraminate + GA2  (cytosol)
   Genes: WP_000871498.1

2. (N-Acetylneuraminyl)-D-galactosyl-D-glucosylceramide hydrolase
   beta-D-Galactosyl-1,4-beta-D-glucosylceramide + N-acetylneuraminate <-> alpha-N-acetylneuraminosyl-(2->3)-beta-D-galactosyl-(1->4)-beta-D-glucosylceramide(1-) + H2O  (cytosol)
   Genes: WP_000871498.1

3. beta-D-Galactosyl-1,4-beta-D-glucosylceramide galactohydrolase
   beta-D-Galactosyl-1,4-beta-D-glucosylceramide + H2O <-> D-Galactose + D-glucosyl-N-acylsphingosine  (cytosol)
   Genes: A13M_RS20405 or WP_000177874.1

4. beta-D-Galactosyl-1,4-beta-D-glucosylceramide galactohydrolase
   beta-D-Galactosyl-1,4-beta-D-glucosylceramide + H2O <-> beta D-Galactose + D-glucosyl-N-acylsphingosine  (cytosol)
   Genes: WP_000177874.1 or A13M_RS20405

5. Phosphatidate Phosphatase, EC 3.1.3.4
   ceramide 1-phosphate(2-) + H2O -> N-acylsphingosine + phosphate  (cytosol)
   Genes: WP_001298457.1

6. Sphingomyelin Synthase (Homo Sapiens)
   N-acylsphingosine + Phosphatidylcholine -> diglyceride + sphingomyelin betaine  (cytosol)
   Genes: WP_000461633.1

7. Sphingomyelin Phosphodiesterase, EC 3.1.4.12
   H2O + sphingomyelin betaine -> choline phosphate(1-) + N-acylsphingosine + H+  (cytosol)
   Genes: A13M_RS23280

8. S-Adenosyl-L-Methionine:Phosphodimethylethanolamine N-Methyltransferase, EC 2.1.1.103
   Phosphodimethylethanolamine + S-Adenosyl-L-methionine <-> S-Adenosyl-L-homocysteine + choline phosphate(1-)  (cytosol)
   Genes: WP_000139092.1

9. S-Adenosyl-L-Methionine:Methylethanolamine Phosphate N-Methyltransferase, EC 2.1.1.103
   N-methylethanolaminium phosphate(1-) + S-Adenosyl-L-methionine <-> Phosphodimethylethanolamine + S-Adenosyl-L-homocysteine + 2 H+  (cytosol)
   Genes: WP_000139092.1

10. Phosphatidate Phosphatase, EC 3.1.3.4
   H2O + sphingosine 1-phosphate(1-) -> phosphate + sphingosine(1+)  (cytosol)
   Genes: WP_001298457.1

11. Sialidase, Cytosol (Neu2)
   N-acetylneuraminosyl-D-galactosyl-N-acetyl-D-galactosaminyl-(N-acetylneuraminosyl)-D-galactosyl-D-glucosylceramide dianion + H2O -> N-acetylneuraminate + ganglioside GM1  (cytosol)
   Genes: WP_000871498.1

12. Serine C-Palmitoyltransferase, EC 2.3.1.50
   H+ + Palmitoyl-CoA (n-C16:0CoA) + L-serine -> (2S)-1-hydroxy-3-oxooctadecan-2-aminium + CO2 + CoA  (cytosol)
   Genes: WP_000184858.1

13. 3-Sn-Phosphatidate Phosphohydrolase Sphingolipid Metabolism, EC 3.1.3.4
   H2O + (2S,3R)-2-azaniumyl-3-hydroxyoctadecyl phosphate -> phosphate + sphinganine(1+)  (cytosol)
   Genes: WP_001298457.1